One subsystem of AGORA2 Staphylococcus aureus M0799, a genome-scale metabolic model of Staphylococcus aureus M0799, version 2.01: 5 reactions and 3 genes.

1. beta-fructofuranosidase, EC 3.2.1.26
   H2O + Sucrose 6-phosphate => D-Fructose + D-Glucose 6-phosphate  (cytosol)
   MetaNetX MNXR82862

2. Alpha-Glucosidase, EC 3.2.1.20
   H2O + Maltose => 2 D-glucose  (cytosol)
   Genes: U3I_RS15980
   KEGG R00028; MetaNetX MNXR101350

3. maltose-6-phosphate hydrolase, EC 3.2.1.122
   H2O + Maltose 6-phosphate => D-Glucose 6-phosphate + D-glucose  (cytosol)
   MetaNetX MNXR93691

4. maltose O-acetyltransferase, EC 2.3.1.79
   Acetyl-CoA + Maltose <=> Acetyl-maltose + CoA  (cytosol)
   Genes: U3I_RS07195
   MetaNetX MNXR3392

5. trehalose-6-phosphate hydrolase, EC 3.2.1.93
   H2O + alpha,alpha-Trehalose 6-phosphate => D-Glucose 6-phosphate + D-glucose  (cytosol)
   Genes: U3I_RS10280
   MetaNetX MNXR93690

Subsystem: Starch and sucrose metabolism